Nucleotide metabolism - Oleiphilus messinensis
KEGG pathway ome01232
Organism: Oleiphilus messinensis (Prokaryotes > Bacteria > other Gammaproteobacteria > Oleiphilus)
Genes are placed on KEGG's reference pathway by orthology. The organism may not use every step.
Class: Pathway map

Deoxyribonucleotide biosynthesis, ADP/GDP/CDP/UDP => dATP/dGTP/dCTP/dUTP (module M00053, complete in this genome)
(1) ADP => dADP. dADP + Thioredoxin disulfide + H2O <=> Thioredoxin + ADP (R02017, EC 1.17.4.1). Catalysed by ribonucleoside-diphosphate reductase alpha chain: nrdJa (OLMES_2999), nrdA (OLMES_4653); ribonucleoside-diphosphate reductase beta chain: nrdB (OLMES_4652).
(2) dADP <=> dATP. ATP + dADP <=> ADP + dATP (R01137, EC 2.7.4.6). Catalysed by nucleoside-diphosphate kinase: OLMES_2483.
(3) New starting compound: GDP => dGDP. dGDP + Thioredoxin disulfide + H2O <=> GDP + Thioredoxin (R02019, EC 1.17.4.1). Catalysed by ribonucleoside-diphosphate reductase alpha chain: nrdJa, nrdA; ribonucleoside-diphosphate reductase beta chain: nrdB.
(4) dGDP <=> dGTP. ATP + dGDP <=> ADP + dGTP (R01857, EC 2.7.4.6). Catalysed by nucleoside-diphosphate kinase: OLMES_2483.
(5) New starting compound: CDP => dCDP. dCDP + Thioredoxin disulfide + H2O <=> Thioredoxin + CDP (R02024, EC 1.17.4.1). Catalysed by ribonucleoside-diphosphate reductase alpha chain: nrdJa, nrdA; ribonucleoside-diphosphate reductase beta chain: nrdB.
(6) dCDP <=> dCTP. ATP + dCDP <=> ADP + dCTP (R02326, EC 2.7.4.6). Catalysed by nucleoside-diphosphate kinase: OLMES_2483.
(7) New starting compound: UDP <=> dUDP. dUDP + Thioredoxin disulfide + H2O <=> Thioredoxin + UDP (R02018, EC 1.17.4.1). Catalysed by ribonucleoside-diphosphate reductase alpha chain: nrdJa, nrdA; ribonucleoside-diphosphate reductase beta chain: nrdB.
(8) dUDP <=> dUTP. ATP + dUDP <=> ADP + dUTP (R02331, EC 2.7.4.6). Catalysed by nucleoside-diphosphate kinase: OLMES_2483.

Pyrimidine deoxyribonucleotide biosynthesis, UDP => dTTP (module M00938, complete in this genome)
(1) UDP <=> dUDP. Reaction R02018 (nrdJa, nrdA, nrdB), as in step 7 of module M00053.
(2) dUDP <=> dUTP. Reaction R02331 (OLMES_2483), as in step 8 of module M00053.
(3) dUTP => dUMP. dUTP + H2O <=> dUMP + Diphosphate (R02100, EC 3.6.1.23). Catalysed by dUTP diphosphatase: OLMES_4567.
(4) dUMP => dTMP. dUMP + 5,10-Methylenetetrahydrofolate <=> Dihydrofolate + dTMP (R02101, EC 2.1.1.45). Catalysed by thymidylate synthase: OLMES_4671.
(5) dTMP => dTDP. ATP + dTMP <=> ADP + dTDP (R02094, EC 2.7.4.9). Catalysed by dTMP kinase: OLMES_2229.
(6) dTDP <=> dTTP. ATP + dTDP <=> ADP + dTTP (R02093, EC 2.7.4.6). Catalysed by nucleoside-diphosphate kinase: OLMES_2483.

Guanine ribonucleotide biosynthesis, IMP => GDP,GTP (module M00050, complete in this genome)
(1) IMP => Xanthosine 5'-phosphate. IMP + NAD+ + H2O <=> Xanthosine 5'-phosphate + NADH + H+ (R01130, EC 1.1.1.205). Catalysed by IMP dehydrogenase: OLMES_2542.
(2) Xanthosine 5'-phosphate => GMP. ATP + Xanthosine 5'-phosphate + Ammonia <=> AMP + Diphosphate + GMP (R01230, EC 6.3.5.2). Catalysed by GMP synthase (glutamine-hydrolysing): OLMES_2543, OLMES_4806. Alternatively: ATP + Xanthosine 5'-phosphate + L-Glutamine + H2O <=> AMP + Diphosphate + GMP + L-Glutamate (R01231, EC 6.3.5.2). Catalysed by GMP synthase (glutamine-hydrolysing): OLMES_2543, OLMES_4806.
(3) GMP <=> GDP. ATP + GMP <=> ADP + GDP (R00332, EC 2.7.4.8). Catalysed by guanylate kinase: OLMES_1361.
(4) GDP <=> GTP. ATP + GDP <=> ADP + GTP (R00330, EC 2.7.4.6). Catalysed by nucleoside-diphosphate kinase: OLMES_2483.

Pyrimidine ribonucleotide biosynthesis, UMP => UDP/UTP,CDP/CTP (module M00052, complete in this genome)
(1) UMP <=> UDP. ATP + UMP <=> ADP + UDP (R00158, EC 2.7.4.22). Catalysed by uridylate kinase: OLMES_1972.
(2) UDP <=> UTP. ATP + UDP <=> ADP + UTP (R00156, EC 2.7.4.6). Catalysed by nucleoside-diphosphate kinase: OLMES_2483.
(3) UTP => CTP. ATP + UTP + Ammonia <=> ADP + Orthophosphate + CTP (R00571, EC 6.3.4.2). Catalysed by CTP synthase: OLMES_3647. Alternatively: ATP + UTP + L-Glutamine + H2O <=> ADP + Orthophosphate + CTP + L-Glutamate (R00573, EC 6.3.4.2). Catalysed by CTP synthase: OLMES_3647.
(4) CTP <=> CDP. ATP + CDP <=> ADP + CTP (R00570, EC 2.7.4.6). Catalysed by nucleoside-diphosphate kinase: OLMES_2483.

Adenine ribonucleotide degradation, AMP => Urate (module M00958, complete in this genome)
(1) AMP => IMP. Reaction R00181. No gene is listed for this step.
(2) IMP => Inosine. IMP + H2O <=> Inosine + Orthophosphate (R01126, EC 3.1.3.5, 3.1.3.-). Catalysed by 5'-nucleotidase: OLMES_4016; 5'/3'-nucleotidase: OLMES_3640; 5'-nucleotidase / UDP-sugar diphosphatase: OLMES_4929; GMP/IMP 5'-nucleotidase: OLMES_0336.
(3) From the substrate of step 1: AMP => Adenosine. AMP + H2O <=> Adenosine + Orthophosphate (R00183, EC 3.1.3.5). Catalysed by 5'-nucleotidase: OLMES_4016; 5'/3'-nucleotidase: OLMES_3640; 5'-nucleotidase / UDP-sugar diphosphatase: OLMES_4929.
(4) Adenosine => Inosine. Adenosine + H2O <=> Inosine + Ammonia (R01560, EC 3.5.4.4). Catalysed by purine-nucleoside/S-methyl-5'-thioadenosine phosphorylase / adenosine deaminase: OLMES_0839.
(5) Inosine <=> Hypoxanthine. Inosine + Orthophosphate <=> Hypoxanthine + alpha-D-Ribose 1-phosphate (R01863, EC 2.4.2.1). Catalysed by purine-nucleoside/S-methyl-5'-thioadenosine phosphorylase / adenosine deaminase: OLMES_0839; purine/pyrimidine-nucleoside phosphorylase: OLMES_0603.
(6) Hypoxanthine => Xanthine. Hypoxanthine + NAD+ + H2O <=> Xanthine + NADH + H+ (R01768, EC 1.17.1.4). Catalysed by xanthine dehydrogenase small subunit: OLMES_3708; xanthine dehydrogenase large subunit: OLMES_3709.
(7) Xanthine => Urate. Xanthine + NAD+ + H2O <=> Urate + NADH + H+ (R02103, EC 1.17.1.4). Catalysed by xanthine dehydrogenase small subunit: OLMES_3708; xanthine dehydrogenase large subunit: OLMES_3709.

Adenine ribonucleotide biosynthesis, IMP => ADP,ATP (module M00049, complete in this genome)
(1) IMP => N6-(1,2-Dicarboxyethyl)-AMP. GTP + IMP + L-Aspartate <=> GDP + Orthophosphate + N6-(1,2-Dicarboxyethyl)-AMP (R01135, EC 6.3.4.4). Catalysed by adenylosuccinate synthase: OLMES_1839, OLMES_5551.
(2) N6-(1,2-Dicarboxyethyl)-AMP => AMP. N6-(1,2-Dicarboxyethyl)-AMP <=> Fumarate + AMP (R01083, EC 4.3.2.2). Catalysed by adenylosuccinate lyase: OLMES_2054.
(3) AMP <=> ADP. ATP + AMP <=> 2 ADP (R00127, EC 2.7.4.3). Catalysed by adenylate kinase: OLMES_4420.
(4) ADP <=> ATP. ATP + NDP <=> ADP + Nucleoside triphosphate (R00331, EC 2.7.4.6). Catalysed by nucleoside-diphosphate kinase: OLMES_2483.

Guanine ribonucleotide degradation, GMP => Urate (module M00959, complete in this genome)
(1) GMP => Guanosine. GMP + H2O <=> Guanosine + Orthophosphate (R01227, EC 3.1.3.5, 3.1.3.-). Catalysed by 5'-nucleotidase: OLMES_4016; 5'/3'-nucleotidase: OLMES_3640; 5'-nucleotidase / UDP-sugar diphosphatase: OLMES_4929; GMP/IMP 5'-nucleotidase: OLMES_0336.
(2) Guanosine <=> Guanine. Guanosine + Orthophosphate <=> Guanine + alpha-D-Ribose 1-phosphate (R02147, EC 2.4.2.1). Catalysed by purine-nucleoside/S-methyl-5'-thioadenosine phosphorylase / adenosine deaminase: OLMES_0839; purine/pyrimidine-nucleoside phosphorylase: OLMES_0603.
(3) Guanine => Xanthine. Guanine + H2O <=> Xanthine + Ammonia (R01676, EC 3.5.4.3). Catalysed by guanine deaminase: OLMES_3715.
(4) Xanthine => Urate. Reaction R02103 (OLMES_3708, OLMES_3709), as in step 7 of module M00958.

Further reactions
* AMP => Adenine. AMP + H2O <=> Adenine + D-Ribose 5-phosphate (R00182, EC 3.2.2.4). Catalysed by pyrimidine/purine-5'-nucleotide nucleosidase: OLMES_4810.
* Adenine <=> AMP. AMP + Diphosphate <=> Adenine + 5-Phospho-alpha-D-ribose 1-diphosphate (R00190, EC 2.4.2.7). Catalysed by adenine phosphoribosyltransferase: OLMES_2254.
* Adenine => Hypoxanthine. Adenine + H2O <=> Hypoxanthine + Ammonia (R01244, EC 3.5.4.2). Catalysed by adenine deaminase: OLMES_3403.
* Hypoxanthine => IMP. IMP + Diphosphate <=> Hypoxanthine + 5-Phospho-alpha-D-ribose 1-diphosphate (R01132, EC 2.4.2.8). Catalysed by hypoxanthine phosphoribosyltransferase: OLMES_4766.
* dGMP => Deoxyguanosine. dGMP + H2O <=> Deoxyguanosine + Orthophosphate (R01968, EC 3.1.3.5). Catalysed by 5'-nucleotidase: OLMES_4016; 5'/3'-nucleotidase: OLMES_3640; 5'-nucleotidase / UDP-sugar diphosphatase: OLMES_4929.
* Guanine => GMP. GMP + Diphosphate <=> Guanine + 5-Phospho-alpha-D-ribose 1-diphosphate (R01229, EC 2.4.2.8). Catalysed by hypoxanthine phosphoribosyltransferase: OLMES_4766.
* dGMP <=> dGDP. ATP + dGMP <=> ADP + dGDP (R02090, EC 2.7.4.8). Catalysed by guanylate kinase: OLMES_1361.
* CMP => Cytosine. CMP + H2O <=> Cytosine + D-Ribose 5-phosphate (R00510, EC 3.2.2.10). Catalysed by pyrimidine/purine-5'-nucleotide nucleosidase: OLMES_4810.
* Cytosine => Uracil. Cytosine + H2O <=> Uracil + Ammonia (R00974, EC 3.5.4.1). Catalysed by cytosine/creatinine deaminase: OLMES_0441.
* Uracil => UMP. UMP + Diphosphate <=> Uracil + 5-Phospho-alpha-D-ribose 1-diphosphate (R00966, EC 2.4.2.9). Catalysed by uracil phosphoribosyltransferase: OLMES_0444; pyrimidine operon attenuation protein / uracil phosphoribosyltransferase: OLMES_0322.
* UMP => Uridine. UMP + H2O <=> Uridine + Orthophosphate (R00963, EC 3.1.3.5). Catalysed by 5'-nucleotidase: OLMES_4016; 5'/3'-nucleotidase: OLMES_3640; 5'-nucleotidase / UDP-sugar diphosphatase: OLMES_4929.
* UMP => Uracil. UMP + H2O <=> Uracil + D-Ribose 5-phosphate (R12955, EC 3.2.2.10). Catalysed by pyrimidine/purine-5'-nucleotide nucleosidase: OLMES_4810.
* Uridine <=> Uracil. Uridine + Orthophosphate <=> Uracil + alpha-D-Ribose 1-phosphate (R01876, EC 2.4.2.2). Catalysed by purine/pyrimidine-nucleoside phosphorylase: OLMES_0603.
* CMP => Cytidine. CMP + H2O <=> Cytidine + Orthophosphate (R00511, EC 3.1.3.5). Catalysed by 5'-nucleotidase: OLMES_4016; 5'/3'-nucleotidase: OLMES_3640; 5'-nucleotidase / UDP-sugar diphosphatase: OLMES_4929.
* CMP <=> CDP. ATP + CMP <=> ADP + CDP (R00512, EC 2.7.4.25). Catalysed by CMP/dCMP kinase: OLMES_3471.
* Cytidine <=> Cytosine. Cytidine + Orthophosphate <=> Cytosine + alpha-D-Ribose 1-phosphate (R02296, EC 2.4.2.2). Catalysed by purine/pyrimidine-nucleoside phosphorylase: OLMES_0603.
* dUMP => dUDP. ATP + dUMP <=> ADP + dUDP (R02098, EC 2.7.4.9). Catalysed by dTMP kinase: OLMES_2229.
* dUMP => Deoxyuridine. dUMP + H2O <=> Deoxyuridine + Orthophosphate (R02102, EC 3.1.3.5). Catalysed by 5'-nucleotidase: OLMES_4016; 5'/3'-nucleotidase: OLMES_3640; 5'-nucleotidase / UDP-sugar diphosphatase: OLMES_4929.
* dCMP => Deoxycytidine. dCMP + H2O <=> Deoxycytidine + Orthophosphate (R01664, EC 3.1.3.5). Catalysed by 5'-nucleotidase: OLMES_4016; 5'/3'-nucleotidase: OLMES_3640; 5'-nucleotidase / UDP-sugar diphosphatase: OLMES_4929.
* dCMP <=> dCDP. ATP + dCMP <=> ADP + dCDP (R01665, EC 2.7.4.25). Catalysed by CMP/dCMP kinase: OLMES_3471.
* dCTP => dUTP. dCTP + H2O <=> dUTP + Ammonia (R02325, EC 3.5.4.13). Catalysed by dCTP deaminase: OLMES_3624.
* dTMP => Thymidine. dTMP + H2O <=> Thymidine + Orthophosphate (R01569, EC 3.1.3.5). Catalysed by 5'-nucleotidase: OLMES_4016; 5'/3'-nucleotidase: OLMES_3640; 5'-nucleotidase / UDP-sugar diphosphatase: OLMES_4929.
* dTMP => Thymine. dTMP + H2O <=> Thymine + 2-Deoxy-D-ribose 1-phosphate (R12956, EC 3.2.2.10). Catalysed by pyrimidine/purine-5'-nucleotide nucleosidase: OLMES_4810.
* Thymidine <=> Thymine. Thymidine + Orthophosphate <=> Thymine + 2-Deoxy-D-ribose 1-phosphate (R01570, EC 2.4.2.2, 2.4.2.4). Catalysed by thymidine phosphorylase: OLMES_4381; purine/pyrimidine-nucleoside phosphorylase: OLMES_0603.
* dTTP => dTMP. dTTP + H2O <=> dTMP + Diphosphate (R11323, EC 3.6.1.9, 3.6.1.-). Catalysed by nucleoside triphosphate diphosphatase: OLMES_1254; nucleoside triphosphate pyrophosphatase: OLMES_1882.
* Adenosine <=> Adenine. Adenosine + Orthophosphate <=> Adenine + alpha-D-Ribose 1-phosphate (R01561, EC 2.4.2.1). Catalysed by purine-nucleoside/S-methyl-5'-thioadenosine phosphorylase / adenosine deaminase: OLMES_0839; purine/pyrimidine-nucleoside phosphorylase: OLMES_0603.
* Xanthine => Xanthosine 5'-phosphate. Xanthosine 5'-phosphate + Diphosphate <=> Xanthine + 5-Phospho-alpha-D-ribose 1-diphosphate (R02142, EC 2.4.2.8). Catalysed by hypoxanthine phosphoribosyltransferase: OLMES_4766.
* Xanthosine 5'-phosphate => Xanthosine. Xanthosine 5'-phosphate + H2O <=> Xanthosine + Orthophosphate (R02719, EC 3.1.3.5). Catalysed by 5'-nucleotidase: OLMES_4016; 5'/3'-nucleotidase: OLMES_3640; 5'-nucleotidase / UDP-sugar diphosphatase: OLMES_4929.
* Xanthosine <=> Xanthine. Xanthosine + Orthophosphate <=> Xanthine + alpha-D-Ribose 1-phosphate (R02297, EC 2.4.2.1). Catalysed by purine/pyrimidine-nucleoside phosphorylase: OLMES_0603.
* ATP => AMP. ATP + H2O <=> AMP + Diphosphate (R00087, EC 3.6.1.9). Catalysed by nucleoside triphosphate diphosphatase: OLMES_1254.
* GTP => GMP. GTP + H2O <=> GMP + Diphosphate (R00426, EC 3.6.1.9). Catalysed by nucleoside triphosphate diphosphatase: OLMES_1254.
* UTP => UMP. UTP + H2O <=> UMP + Diphosphate (R00662, EC 3.6.1.9, 3.6.1.-). Catalysed by nucleoside triphosphate diphosphatase: OLMES_1254; nucleoside triphosphate pyrophosphatase: OLMES_1882.
* CTP => CMP. CTP + H2O <=> CMP + Diphosphate (R00515, EC 3.6.1.9, 3.6.1.-). Catalysed by nucleoside triphosphate diphosphatase: OLMES_1254; nucleoside triphosphate pyrophosphatase: OLMES_1882.
* XTP => Xanthosine 5'-phosphate. XTP + H2O <=> Xanthosine 5'-phosphate + Diphosphate (R02720, EC 3.6.1.66). Catalysed by XTP/dITP diphosphohydrolase: OLMES_0944.
* dIDP <=> dITP. ATP + dIDP <=> ADP + dITP (R03530, EC 2.7.4.6). Catalysed by nucleoside-diphosphate kinase: OLMES_2483.
* dITP => 2'-Deoxyinosine 5'-phosphate. dITP + H2O <=> 2'-Deoxyinosine 5'-phosphate + Diphosphate (R03531, EC 3.6.1.66). Catalysed by XTP/dITP diphosphohydrolase: OLMES_0944.
* 2'-Deoxyinosine 5'-phosphate => Deoxyinosine. 2'-Deoxyinosine 5'-phosphate + H2O <=> Deoxyinosine + Orthophosphate (R12958, EC 3.1.3.5). Catalysed by 5'-nucleotidase: OLMES_4016; 5'/3'-nucleotidase: OLMES_3640; 5'-nucleotidase / UDP-sugar diphosphatase: OLMES_4929.
* IDP <=> ITP. ATP + IDP <=> ADP + ITP (R00722, EC 2.7.4.6). Catalysed by nucleoside-diphosphate kinase: OLMES_2483.
* dAMP <=> dADP. ATP + dAMP <=> ADP + dADP (R01547, EC 2.7.4.3). Catalysed by adenylate kinase: OLMES_4420.
* dAMP => Deoxyadenosine. dAMP + H2O <=> Deoxyadenosine + Orthophosphate (R02088, EC 3.1.3.5). Catalysed by 5'-nucleotidase: OLMES_4016; 5'/3'-nucleotidase: OLMES_3640; 5'-nucleotidase / UDP-sugar diphosphatase: OLMES_4929.

Modules complete in this genome
* Adenine ribonucleotide biosynthesis, IMP => ADP,ATP (M00049)
* Guanine ribonucleotide biosynthesis, IMP => GDP,GTP (M00050)
* Pyrimidine ribonucleotide biosynthesis, UMP => UDP/UTP,CDP/CTP (M00052)
* Deoxyribonucleotide biosynthesis, ADP/GDP/CDP/UDP => dATP/dGTP/dCTP/dUTP (M00053)
* Pyrimidine deoxyribonucleotide biosynthesis, UDP => dTTP (M00938)
* Guanine ribonucleotide degradation, GMP => Urate (M00959)
* Adenine ribonucleotide degradation, AMP => Urate (M00958)
